One subsystem of AGORA2 Bacillus cereus VD169, a genome-scale metabolic model of Bacillus cereus VD169, version 2.01: 3 reactions and 3 genes.

1. NADH:hydroxylamine oxidoreductase
   H2O + NAD+ + Ammonium <-> 2 H+ + Hydroxylamine + NADH  (cytosol)
   Genes: WP_002182910.1 or IKA_RS15915

2. nitric oxide dioxygenase, EC 1.14.12.17
   NADH + 2 Nitric oxide + 2 O2 -> H+ + NAD+ + 2 Nitrate  (cytosol)
   Genes: 1053241.3.1281_87.peg

3. nitric oxide dioxygenase, EC 1.14.12.17
   NADPH + 2 Nitric oxide + 2 O2 -> H+ + NADP+ + 2 Nitrate  (cytosol)
   Genes: 1053241.3.1281_87.peg

Subsystem: Nitrogen metabolism